Pathway: D-Amino acid metabolism - Leuconostoc mesenteroides KFRI-MG
KEGG pathway lmk00470
Organism: Leuconostoc mesenteroides KFRI-MG (Prokaryotes > Bacteria > Bacilli > Leuconostoc)
Genes are placed on KEGG's reference pathway by orthology. The organism may not use every step.
Class: Metabolism > Metabolism of other amino acids

Reactions:
  L-Alanine <=> D-Alanine (R00401, EC 5.1.1.1). Catalysed by alanine racemase: LMES_0357, LMES_1693, LMES_1580.
  D-Alanine => D-Alanyl-D-alanine. ATP + 2 D-Alanine <=> ADP + Orthophosphate + D-Alanyl-D-alanine (R01150, EC 6.3.2.4). Catalysed by D-alanine-D-alanine ligase: LMES_0209.
  D-Alanine => O-D-Alanyl-poly(ribitol phosphate). ATP + D-Alanine + Poly(ribitol phosphate) <=> AMP + Diphosphate + O-D-Alanyl-poly(ribitol phosphate) (R02718, EC 6.1.1.13). Catalysed by D-alanine--poly(phosphoribitol) ligase subunit 1: LMES_1585; D-alanine--poly(phosphoribitol) ligase subunit 2: LMES_1583.
  D-Glutamine => D-Glutamate. D-Glutamine + H2O <=> D-Glutamate + Ammonia (R01579, EC 3.5.1.2). Catalysed by phosphoribosylformylglycinamidine synthase subunit PurQ / glutaminase: LMES_0648.
  D-Glutamate => UDP-N-acetylmuramoyl-L-alanyl-D-glutamate. ATP + UDP-N-acetylmuramoyl-L-alanine + D-Glutamate <=> ADP + Orthophosphate + UDP-N-acetylmuramoyl-L-alanyl-D-glutamate (R02783, EC 6.3.2.9). Catalysed by UDP-N-acetylmuramoylalanine--D-glutamate ligase: LMES_1274.
  L-Glutamate <=> D-Glutamate (R00260, EC 5.1.1.3). Catalysed by glutamate racemase: LMES_0537.
  meso-2,6-Diaminoheptanedioate => L-Lysine. meso-2,6-Diaminoheptanedioate <=> L-Lysine + CO2 (R00451, EC 4.1.1.20). Catalysed by diaminopimelate decarboxylase: LMES_0593.
